One subsystem of Lactobacillus reuteri strain UBA625 (Tjmoutinho/Lactobacillus), a genome-scale metabolic model of Limosilactobacillus reuteri: 7 reactions and 8 genes.
The model file names no subsystems; reactions are grouped by the subsystem or pathway that their identifiers have in BiGG, VMH, KEGG or MetaCyc, so a group may be only a fragment of its pathway.

1. (S)-2-Methyl-3-oxopropanoyl-CoA:pyruvate carboxyltransferase, EC 2.1.3.1
   Pyruvate + D-methylmalonyl-CoA <=> Oxaloacetate + Propionyl-CoA  (cytosol)
   Genes: 1598_._348_._peg_._1403

2. Malonyl-CoA:pyruvate carboxytransferase, EC 2.1.3.1
   Pyruvate + Malonyl-CoA <=> Acetyl-CoA + Oxaloacetate  (cytosol)
   Genes: 1598_._348_._peg_._1403

3. propanoyl-CoA:phosphate propanoyltransferase, EC 2.3.1.-, 2.3.1.222, 2.3.1.8
   Phosphate + Propionyl-CoA <=> CoA + Propionyl phosphate  (cytosol)
   Genes: 1598_._348_._peg_._1569

4. ATP:propanoate phosphotransferase, EC 2.7.2.1, 2.7.2.15
   ATP + Propionate <=> ADP + Propionyl phosphate  (cytosol)
   Genes: 1598_._348_._peg_._35

5. 3-oxopropanoate:NADP+ oxidoreductase (CoA-malonylating), EC 1.2.1.-, 1.2.1.18, 1.2.1.75
   NADP + CoA + 3-Oxopropanoate <=> NADPH + H+ + Malonyl-CoA  (cytosol)
   Genes: 1598_._348_._peg_._1474

6. 2-Hydroxybutyrate:NAD+ oxidoreductase, EC 1.1.1.27
   NAD + 2-Hydroxybutyrate <=> NADH + H+ + 2-Oxobutyrate  (cytosol)
   Genes: 1598_._348_._peg_._1299 or 1598_._348_._peg_._184 or 1598_._348_._peg_._304 or 1598_._348_._peg_._433

7. propanoyl-CoA:formate C-propanoyltransferase, EC 2.3.1.-, 2.3.1.54
   CoA + 2-Oxobutyrate => Formate + Propionyl-CoA  (cytosol)

Subsystem: Propanoate metabolism